Automatically generated model for Zebrafish-Muscle-dko - Zebrafish-Muscle-dko (SimonLammmm/ad-pd-retinoid): Arachidonic acid metabolism
Organism: an organism or community that the file does not name
4 reactions.
The model file names no subsystems; reactions are grouped by the subsystem or pathway that their identifiers have in BiGG, VMH, KEGG or MetaCyc, so a group may be only a fragment of its pathway.

1. [endoplasmic reticulum membrane] (R1979_c), EC 1.14.14.1
   15HPET c [membrane] <-> 15H-11,12-EETA [endoplasmic reticulum lumen]
   KEGG R07042

2. [endoplasmic reticulum membrane] (R1980_r), EC 1.14.14.1
   15HPET c [membrane] <-> 15H-11,12-EETA [endoplasmic reticulum lumen]
   KEGG R07042

3. [endoplasmic reticulum membrane] (R1983_c), EC 1.14.14.1
   H2O [endoplasmic reticulum lumen] + 15H-11,12-EETA [endoplasmic reticulum lumen] <-> 11,12,15-THETA [membrane]
   KEGG R07044

4. [endoplasmic reticulum membrane] (R1984_r), EC 1.14.14.1
   H2O [endoplasmic reticulum lumen] + 15H-11,12-EETA [endoplasmic reticulum lumen] <-> 11,12,15-THETA [membrane]
   KEGG R07044